Phenylalanine metabolism in Lacticaseibacillus rhamnosus
Subsystem of Lactobacillus rhamnosus strain Lr044 (Tjmoutinho/Lactobacillus), a genome-scale metabolic model of Lacticaseibacillus rhamnosus. It holds 3 reactions and 7 genes.
The model file names no subsystems; reactions are grouped by the subsystem or pathway that their identifiers have in BiGG, VMH, KEGG or MetaCyc, so a group may be only a fragment of its pathway.

reaction | equation | compartment | EC | gene rule | PMID
2-phenylacetamide amidohydrolase | H2O + H+ + 2-Phenylacetamide <-> NH3 + PACT | cytosol | 3.5.1.4 | 47715__SBML_DOTbSBML_DOT__peg_._3283 | -
acetaldehyde:NAD+ oxidoreductase (CoA-acetylating) | NAD + CoA + Acetaldehyde <-> NADH + Acetyl-CoA + H+ | cytosol | 1.2.1.10 | 47715__SBML_DOTbSBML_DOT__peg_._1962 or 47715__SBML_DOTbSBML_DOT__peg_._2025 | -
L-Phenylalanine:2-oxoglutarate aminotransferase | 2-Oxoglutarate + L-Phenylalanine <-> L-Glutamate + Phenylpyruvate | cytosol | 2.6.1.1, 2.6.1.5, 2.6.1.57 | (47715__SBML_DOTbSBML_DOT__peg_._1092 or 47715__SBML_DOTbSBML_DOT__peg_._3396) or (47715__SBML_DOTbSBML_DOT__peg_._1369 or 47715__SBML_DOTbSBML_DOT__peg_._1457) | -

Genes: 47715__SBML_DOTbSBML_DOT__peg_._3283, 47715__SBML_DOTbSBML_DOT__peg_._1962, 47715__SBML_DOTbSBML_DOT__peg_._2025, 47715__SBML_DOTbSBML_DOT__peg_._1092, 47715__SBML_DOTbSBML_DOT__peg_._3396, 47715__SBML_DOTbSBML_DOT__peg_._1369, 47715__SBML_DOTbSBML_DOT__peg_._1457